One subsystem of Path2Models BMID000000141234, a genome-scale metabolic model of Thermoanaerobacter tengcongensis (strain DSM 15242 / JCM 11007 / NBRC 100824 / MB4): 1 reaction and 2 genes.
The model assigns no subsystems; reactions are grouped by the KEGG pathway of their KEGG reaction, so a group may be only a fragment of its pathway. Arrows are two-way because the pipeline did not curate directions.

1. R07671, EC 2.7.1.69
   ascorbate + Protein N(pi)-phospho-L-histidine <=> Protein histidine + L-ascorbate-6-phosphate  (intracellular)
   Genes: TTE0304 or TTE0305

Genes: TTE0304, TTE0305

Subsystem: Ascorbate and aldarate metabolism